Nitrogen metabolism in an organism or community that the file does not name
Subsystem of E. coli iJR904 (bioasp/meneco-pp), a genome-scale metabolic model of an organism or community that the file does not name. It holds 14 reactions.
The model file names no subsystems; reactions are grouped by the subsystem or pathway that their identifiers have in BiGG, VMH, KEGG or MetaCyc, so a group may be only a fragment of its pathway.

reaction | equation | compartment | EC | gene rule | PMID
4-(2-Aminoethyl)-1,2-benzenediol:oxygen oxidoreductase(deaminating)(flavin-containing) | Dopamine + H2O + O2 => Hydrogen peroxide + 3,4-Dihydroxyphenylacetaldehyde + Ammonium | periplasm | 1.4.3.21, 1.4.3.4, 1.4.9.2 | - | -
Allantoinase | Allantoin + H2O => H+ + Allantoate | cytosol | 3.5.2.5 | - | -
Carbamate kinase | ATP C10H12N5O13P3 + CO2 + Ammonium <=> ADP C10H12N5O10P2 + 2 H+ + Carbamoyl phosphate | cytosol | 2.7.2.2 | - | -
NADH:flavorubredoxin oxidoreductase | H+ + NADH + 2 Nitric oxide => H2O + NAD+ + Nitrous oxide | cytosol | 1.7.1.14 | - | -
Nitrate reductase (Ubiquinol-8) | Ubiquinol-8 [cytosol] + Nitrate [periplasm] => Nitrite [periplasm] + H2O [periplasm] + Ubiquinone-8 [cytosol] | several | - | - | -
Nitrite Reductase (Ubiquinole-8, periplasm) | 3 Ubiquinol-8 [cytosol] + 2 H+ [periplasm] + Nitrite [periplasm] => Ammonium [periplasm] + 2 H2O [periplasm] + 3 Ubiquinone-8 [cytosol] | several | - | - | -
Nitrite Reductase (Menaquinole-8, periplasm) | 3 Menaquinol 8 [cytosol] + 2 H+ [periplasm] + Nitrite [periplasm] => 3 Menaquinone 8 [cytosol] + Ammonium [periplasm] + 2 H2O [periplasm] | several | - | - | -
Nitrate reductase (Menaquinol-8) (periplasm) | Menaquinol 8 [cytosol] + Nitrate [periplasm] => Menaquinone 8 [cytosol] + Nitrite [periplasm] + H2O [periplasm] | several | 1.7.99.4 | - | -
Nitric oxide dioxygenase | NADH + 2 Nitric oxide + 2 O2 => H+ + 2 Nitrate + NAD+ | cytosol | 1.14.12.17 | - | -
Nitric oxide dioxygenase | NADPH + 2 Nitric oxide + 2 O2 => NADP+ + H+ + 2 Nitrate | cytosol | 1.14.12.17 | - | -
Oxamate transcarbamoylase | Oxalureate + Phosphate => Carbamoyl phosphate + Oxamate | cytosol | 2.1.3.5 | - | -
Phenethylamine oxidase | H2O + O2 + Phenethylamine => Phenylacetaldehyde + Hydrogen peroxide + Ammonium | periplasm | 1.4.3.21, 1.4.3.22, 1.4.3.4 | - | -
Tyramine:oxygen oxidoreductase(deaminating)(flavin-containing) (periplasm) | H2O + O2 + Tyramine => 4-Hydroxyphenylacetaldehyde + Hydrogen peroxide + Ammonium | periplasm | 1.4.3.21, 1.4.3.22, 1.4.3.4 | - | -
Ureidoglycolate hydrolase | 2 H+ + H2O + (-)-Ureidoglycolate => CO2 + 2 Ammonium + Glyoxylate | cytosol | 3.5.1.116, 3.5.3.19 | - | -